Pathway: Biosynthesis of nucleotide sugars - Streptomyces venezuelae
KEGG pathway sve01250
Organism: Streptomyces venezuelae (Prokaryotes > Bacteria > Actinomycetota > Streptomyces)
The steps and any description are KEGG's general ones. This genome's genes are matched to them by orthology.
Class: Pathway map

[UDP-MurNAc biosynthesis, Fru-6P => UDP-MurNAc (module M00995, complete in this genome)]
(1) D-Fructose 6-phosphate => D-Glucosamine 6-phosphate. L-Glutamine + D-Fructose 6-phosphate <=> L-Glutamate + D-Glucosamine 6-phosphate (R00768, EC 2.6.1.16). Catalysed by glutamine---fructose-6-phosphate transaminase (isomerizing): SVEN_2576, SVEN_4418.
(2) D-Glucosamine 6-phosphate => alpha-D-Glucosamine 1-phosphate. alpha-D-Glucosamine 1-phosphate <=> D-Glucosamine 6-phosphate (R02060, EC 5.4.2.10). Catalysed by phosphoglucosamine mutase: SVEN_4414.
(3) alpha-D-Glucosamine 1-phosphate => N-Acetyl-alpha-D-glucosamine 1-phosphate. Acetyl-CoA + alpha-D-Glucosamine 1-phosphate <=> CoA + N-Acetyl-alpha-D-glucosamine 1-phosphate (R05332, EC 2.3.1.157). Catalysed by bifunctional UDP-N-acetylglucosamine pyrophosphorylase / glucosamine-1-phosphate N-acetyltransferase: SVEN_2945.
(4) N-Acetyl-alpha-D-glucosamine 1-phosphate => UDP-N-acetyl-alpha-D-glucosamine. UTP + N-Acetyl-alpha-D-glucosamine 1-phosphate <=> Diphosphate + UDP-N-acetyl-alpha-D-glucosamine (R00416, EC 2.7.7.23). Catalysed by bifunctional UDP-N-acetylglucosamine pyrophosphorylase / glucosamine-1-phosphate N-acetyltransferase: SVEN_2945.
(5) UDP-N-acetyl-alpha-D-glucosamine => UDP-N-acetyl-3-(1-carboxyvinyl)-D-glucosamine. Phosphoenolpyruvate + UDP-N-acetyl-alpha-D-glucosamine <=> UDP-N-acetyl-3-(1-carboxyvinyl)-D-glucosamine + Orthophosphate (R00660, EC 2.5.1.7). Catalysed by UDP-N-acetylglucosamine 1-carboxyvinyltransferase: SVEN_2716, SVEN_5810, SVEN_6065.
(6) UDP-N-acetyl-3-(1-carboxyvinyl)-D-glucosamine => UDP-N-acetylmuramate. UDP-N-acetylmuramate + NAD+ <=> UDP-N-acetyl-3-(1-carboxyvinyl)-D-glucosamine + NADH + H+ (R03191, EC 1.3.1.98). Catalysed by UDP-N-acetylmuramate dehydrogenase: SVEN_4333. Alternatively: UDP-N-acetylmuramate + NADP+ <=> UDP-N-acetyl-3-(1-carboxyvinyl)-D-glucosamine + NADPH + H+ (R03192, EC 1.3.1.98). Catalysed by UDP-N-acetylmuramate dehydrogenase: SVEN_4333.

[dTDP-L-Rha biosynthesis, Glc-1P => dTDP-L-Rha (module M00793, complete in this genome)]
(1) D-Glucose 1-phosphate => dTDP-glucose. dTTP + D-Glucose 1-phosphate <=> Diphosphate + dTDP-glucose (R02328, EC 2.7.7.24). Catalysed by glucose-1-phosphate thymidylyltransferase: SVEN_5996.
(2) dTDP-glucose => dTDP-4-oxo-6-deoxy-D-glucose. dTDP-glucose <=> dTDP-4-oxo-6-deoxy-D-glucose + H2O (R06513, EC 4.2.1.46). Catalysed by dTDP-glucose 4,6-dehydratase: SVEN_5998.
(3) dTDP-4-oxo-6-deoxy-D-glucose <=> dTDP-4-dehydro-beta-L-rhamnose (R06514, EC 5.1.3.13). Catalysed by dTDP-4-dehydrorhamnose 3,5-epimerase: SVEN_7181.
(4) dTDP-4-dehydro-beta-L-rhamnose => dTDP-L-rhamnose. dTDP-L-rhamnose + NADP+ <=> dTDP-4-dehydro-beta-L-rhamnose + NADPH + H+ (R02777, EC 1.1.1.133). Catalysed by dTDP-4-dehydrorhamnose reductase: SVEN_5587.

[GDP-Man biosynthesis, Fru-6P => GDP-Man (module M01000, complete in this genome)]
(1) D-Fructose 6-phosphate <=> D-Mannose 6-phosphate. D-Mannose 6-phosphate <=> D-Fructose 6-phosphate (R00772, EC 5.3.1.8). Catalysed by mannose-6-phosphate isomerase: SVEN_2768, SVEN_6893.
(2) D-Mannose 6-phosphate <=> D-Mannose 1-phosphate (R01818, EC 5.4.2.8). Catalysed by phosphomannomutase: SVEN_2771, SVEN_4585; mannose-1-phosphate guanylyltransferase / phosphomannomutase: SVEN_0972.
(3) D-Mannose 1-phosphate => GDP-mannose. GTP + D-Mannose 1-phosphate <=> Diphosphate + GDP-mannose (R00885, EC 2.7.7.13). Catalysed by mannose-1-phosphate guanylyltransferase: SVEN_2781; mannose-1-phosphate guanylyltransferase / phosphomannomutase: SVEN_0972.

[UDP-Gal biosynthesis, Gal => UDP-Gal (module M00554, complete in this genome)]
(1) alpha-D-Galactose => alpha-D-Galactose 1-phosphate. ATP + alpha-D-Galactose <=> ADP + alpha-D-Galactose 1-phosphate (R01092, EC 2.7.1.6). Catalysed by galactokinase: SVEN_2958.
(2) alpha-D-Galactose 1-phosphate => UDP-alpha-D-galactose. UDP-glucose + alpha-D-Galactose 1-phosphate <=> D-Glucose 1-phosphate + UDP-alpha-D-galactose (R00955, EC 2.7.7.12). Catalysed by UDPglucose--hexose-1-phosphate uridylyltransferase: SVEN_2960.

[UDP-Glc biosynthesis, Glc => UDP-Glc (module M00549, partly present)]
(1) alpha-D-Glucose => alpha-D-Glucose 6-phosphate. ATP + alpha-D-Glucose <=> ADP + alpha-D-Glucose 6-phosphate (R01786, EC 2.7.1.2). Catalysed by glucokinase: SVEN_0718, SVEN_1786, SVEN_4038, SVEN_6125, SVEN_6892. Alternatively: Polyphosphate + alpha-D-Glucose <=> Polyphosphate + alpha-D-Glucose 6-phosphate (R02189, EC 2.7.1.63). Catalysed by polyphosphate glucokinase: SVEN_4723.
(2) alpha-D-Glucose 6-phosphate => D-Glucose 1-phosphate. Reaction R00959. No gene is listed for this step.
(3) D-Glucose 1-phosphate => UDP-glucose. UTP + D-Glucose 1-phosphate <=> Diphosphate + UDP-glucose (R00289, EC 2.7.7.9). Catalysed by UTP--glucose-1-phosphate uridylyltransferase: SVEN_3027.

[dTDP-L-olivose biosynthesis (module M00801, partly present)]
(1) dTDP-4-oxo-6-deoxy-D-glucose => dTDP-3,4-dioxo-2,6-dideoxy-D-glucose. dTDP-4-oxo-6-deoxy-D-glucose <=> dTDP-3,4-dioxo-2,6-dideoxy-D-glucose + H2O (R05518, EC 4.2.1.159). Catalysed by dTDP-4-dehydro-6-deoxy-alpha-D-glucopyranose 2,3-dehydratase: SVEN_5994.
(2) dTDP-3,4-dioxo-2,6-dideoxy-D-glucose => dTDP-4-oxo-2,6-dideoxy-D-glucose. dTDP-3,4-dioxo-2,6-dideoxy-D-glucose + NADPH + H+ <=> dTDP-4-oxo-2,6-dideoxy-D-glucose + NADP+ (R05526, EC 1.1.1.384). Catalysed by dTDP-3,4-didehydro-2,6-dideoxy-alpha-D-glucose 3-reductase: SVEN_5995.
(3) dTDP-4-oxo-2,6-dideoxy-D-glucose => dTDP-4-oxo-2,6-dideoxy-L-mannose. Reaction R08597. No gene is listed for this step.
(4) dTDP-4-oxo-2,6-dideoxy-L-mannose => dTDP-L-olivose. Reaction R06434. No gene is listed for this step.

[Further reactions]
  N-Acetyl-D-mannosamine 6-phosphate => N-Acetylneuraminate 9-phosphate. N-Acetylneuraminate 9-phosphate + Orthophosphate <=> N-Acetyl-D-mannosamine 6-phosphate + Phosphoenolpyruvate + H2O (R04435, EC 2.5.1.56). Catalysed by N-acetylneuraminate synthase: SVEN_4550.
  dTDP-3-methyl-4-oxo-2,6-dideoxy-D-glucose <=> dTDP-3-methyl-4-oxo-2,6-dideoxy-L-allose (R08934, EC 5.1.3.-). Catalysed by 5-epimerase: SVEN_5999.
  dTDP-4-oxo-2,6-dideoxy-D-allose <=> dTDP-4-oxo-2,6-dideoxy-L-mannose (R06433, EC 5.1.3.-). Catalysed by 5-epimerase: SVEN_5999.
  dTDP-3-N,N-dimethylamino-2,3,6-trideoxy-4-keto-D-glucose <=> dTDP-3-N,N-dimethylamino-4-oxo-2,3,6-trideoxy-L-allose (R11046, EC 5.1.3.-). Catalysed by 5-epimerase: SVEN_5999.
  D-Glucose 1-phosphate => CDP-glucose. CTP + D-Glucose 1-phosphate <=> Diphosphate + CDP-glucose (R00956, EC 2.7.7.33). Catalysed by glucose-1-phosphate cytidylyltransferase: SVEN_7188.
  UDP-N-acetyl-alpha-D-glucosamine => UDP-N-acetyl-2-amino-2-deoxy-D-glucuronate. UDP-N-acetyl-alpha-D-glucosamine + 2 NAD+ + H2O <=> UDP-N-acetyl-2-amino-2-deoxy-D-glucuronate + 2 NADH + 2 H+ (R00421, EC 1.1.1.136). Catalysed by UDP-N-acetyl-D-glucosamine dehydrogenase: SVEN_4457.
  N-Acetyl-D-mannosamine => N-Acetylneuraminate. N-Acetylneuraminate + Orthophosphate <=> N-Acetyl-D-mannosamine + Phosphoenolpyruvate + H2O (R01804, EC 2.5.1.56). Catalysed by N-acetylneuraminate synthase: SVEN_4550.
  UDP-glucose => UDP-glucuronate. UDP-glucose + H2O + 2 NAD+ <=> UDP-glucuronate + 2 NADH + 2 H+ (R00286, EC 1.1.1.22). Catalysed by UDPglucose 6-dehydrogenase: SVEN_2793.
  UDP-N-acetyl-alpha-D-glucosamine <=> UDP-N-acetyl-D-mannosamine (R00420, EC 5.1.3.14). Catalysed by UDP-N-acetylglucosamine 2-epimerase (non-hydrolysing): SVEN_2397.
  UDP-glucose <=> UDP-alpha-D-galactose (R00291, EC 5.1.3.2). Catalysed by UDP-glucose 4-epimerase: SVEN_2373, SVEN_2959, SVEN_3188.
  dTDP-3-amino-2,3,6-trideoxy-C-methyl-D-erythro-hexopyranos-4-ulose <=> dTDP-L-4-oxovancosamine (R06628, EC 5.1.3.-). Catalysed by 5-epimerase: SVEN_5999.
  dTDP-3-amino-2,3,6-trideoxy-4-keto-D-glucose <=> dTDP-3-amino-4-oxo-2,3,6-trideoxy-L-allose (R11138). Catalysed by 5-epimerase: SVEN_5999.
  GDP-mannose => GDP-D-mannuronate. GDP-mannose + H2O + 2 NAD+ <=> GDP-D-mannuronate + 2 NADH + 2 H+ (R00880, EC 1.1.1.132). Catalysed by GDP-mannose 6-dehydrogenase: SVEN_7199.
  dTDP-6-deoxy-beta-L-talose <=> dTDP-L-rhamnose (R10279, EC 5.1.3.25). Catalysed by dTDP-L-rhamnose 4-epimerase: SVEN_6515.
  alpha-D-Glucose 6-phosphate <=> D-Fructose 6-phosphate (R13199, EC 5.3.1.9). Catalysed by glucose-6-phosphate isomerase: SVEN_1571.
  D-Fructose => D-Fructose 6-phosphate. ATP + D-Fructose <=> ADP + D-Fructose 6-phosphate (R00760, EC 2.7.1.4). Catalysed by fructokinase: SVEN_0258.

[Modules complete in this genome]
  UDP-Gal biosynthesis, Gal => UDP-Gal (M00554)
  dTDP-L-Rha biosynthesis, Glc-1P => dTDP-L-Rha (M00793)
  UDP-GlcNAc biosynthesis, prokaryotes, Fru-6P => UDP-GlcNAc (M00909)
  UDP-MurNAc biosynthesis, Fru-6P => UDP-MurNAc (M00995)
  GDP-Man biosynthesis, Fru-6P => GDP-Man (M01000)
